target_model_Cluster04_nrps (kaist-sbml/gem): Glycerophospholipid Metabolism (part 2 of 2)
Organism: an organism or community that the file does not name
194 reactions and 17 genes.

99. Triacylglycerol synthase (iso-C14:0)
   Isomyristoyl-ACP (iso-C14:0ACP) + 1,2-Diacyl-sn-glycerol (diisotetradecanoyl, iso-C14:0) -> acyl carrier protein + Triacylglycerol (triisotetradecanoyl, iso-C14:0)  (cytoplasm)

100. acylphosphatase (iso-C14:0)
   H2O + Isotetradecanoyl-phosphate (iso-C14:0) -> Isotetradecanoate (iso-C14:0) + Phosphate + 2 H+  (cytoplasm)
   Genes: SAP1_RS13885

101. acyl-(acyl carrier protein):phosphate acyltransferase (iso-C15:0)
   H+ + Phosphate + Isopentadecanoyl-ACP (iso-C15:0ACP) -> acyl carrier protein + Isopentadecanoyl-phosphate (iso-C15:0)  (cytoplasm)

102. acyl-phosphate:glycerol-3-phosphate acyltransferase (iso-C15:0)
   Glycerol 3-phosphate + Isopentadecanoyl-phosphate (iso-C15:0) -> H+ + Phosphate + 1-isopentadecanoyl-sn-glycerol 3-phosphate  (cytoplasm)

103. 1-pentadecanoyl-sn-glycerol 3-phosphate O-acyltransferase (iso-C15:0)
   Isopentadecanoyl-ACP (iso-C15:0ACP) + 1-isopentadecanoyl-sn-glycerol 3-phosphate -> 1,2-diisopentadecanoyl-sn-glycerol 3-phosphate + acyl carrier protein  (cytoplasm)
   Genes: SAP1_RS37645 or SAP1_RS36620 or SAP1_RS34925 or SAP1_RS31390 or SAP1_RS33630

104. CDP-diacylglycerol synthetase (iso-C15:0)
   H+ + 1,2-diisopentadecanoyl-sn-glycerol 3-phosphate + CTP -> CDP-1,2-diisopentadecanoylglycerol + Diphosphate  (cytoplasm)
   Genes: SAP1_RS13700

105. cardiolipin synthase II (iso-C15:0)
   Phosphatidylglycerol (diisopentadecanoyl, iso-C15:0) + CDP-1,2-diisopentadecanoylglycerol -> H+ + cardiolipin (isotetrapentadecanoyl, iso-C15:0) + CMP  (cytoplasm)
   Genes: SAP1_RS35940

106. Phosphatidylglycerol synthase (iso-C15:0)
   CDP-1,2-diisopentadecanoylglycerol + Glycerol 3-phosphate -> H+ + CMP + Phosphatidylglycerophosphate (diisopentadecanoyl, iso-C15:0)  (cytoplasm)
   Genes: SAP1_RS13105

107. Phosphatidylinositol synthase (iso-C15:0)
   CDP-1,2-diisopentadecanoylglycerol + myo-Inositol -> CMP + phosphatidylinositol (diisopentadecanoyl, iso-C15:0) + H+  (cytoplasm)
   Genes: SAP1_RS35175

108. Phosphatidylserine syntase (iso-C15:0)
   CDP-1,2-diisopentadecanoylglycerol + L-Serine -> H+ + CMP + phosphatidylserine (diisopentadecanoyl, iso-C15:0)  (cytoplasm)
   Genes: SAP1_RS10135

109. Phosphatidylserine decarboxylase (iso-C15:0)
   H+ + phosphatidylserine (diisopentadecanoyl, iso-C15:0) -> phosphatidylethanolamine (diisopentadecanoyl, iso-C15:0) + CO2  (cytoplasm)
   Genes: SAP1_RS10130

110. Phosphatidate phosphatase (iso-C15:0)
   1,2-diisopentadecanoyl-sn-glycerol 3-phosphate + H2O -> 1,2-Diacyl-sn-glycerol (diisopentadecanoyl, iso-C15:0) + Phosphate  (cytoplasm)

111. Triacylglycerol synthase (iso-C15:0)
   1,2-Diacyl-sn-glycerol (diisopentadecanoyl, iso-C15:0) + Isopentadecanoyl-ACP (iso-C15:0ACP) -> Triacylglycerol (triisopentadecanoyl, iso-C15:0) + acyl carrier protein  (cytoplasm)

112. acylphosphatase (iso-C15:0)
   H2O + Isopentadecanoyl-phosphate (iso-C15:0) -> 2 H+ + Isopentadecanoate (iso-C15:0) + Phosphate  (cytoplasm)
   Genes: SAP1_RS13885

113. acyl-(acyl carrier protein):phosphate acyltransferase (iso-C16:0)
   H+ + Isopalmitoyl-ACP (iso-C16:0ACP) + Phosphate -> acyl carrier protein + Isohexadecanoyl-phosphate (n-C16:0)  (cytoplasm)

114. acyl-phosphate:glycerol-3-phosphate acyltransferase (iso-C16:0)
   Isohexadecanoyl-phosphate (n-C16:0) + Glycerol 3-phosphate -> H+ + 1-isohexadecanoyl-sn-glycerol 3-phosphate + Phosphate  (cytoplasm)

115. 1-hexadecanoyl-sn-glycerol 3-phosphate O-acyltransferase (iso-C16:0)
   Isopalmitoyl-ACP (iso-C16:0ACP) + 1-isohexadecanoyl-sn-glycerol 3-phosphate -> 1,2-diisohexadecanoyl-sn-glycerol 3-phosphate + acyl carrier protein  (cytoplasm)
   Genes: SAP1_RS37645 or SAP1_RS36620 or SAP1_RS34925 or SAP1_RS31390 or SAP1_RS33630

116. CDP-diacylglycerol synthetase (iso-C16:0)
   H+ + CTP + 1,2-diisohexadecanoyl-sn-glycerol 3-phosphate -> CDP-1,2-diisohexadecanoylglycerol + Diphosphate  (cytoplasm)
   Genes: SAP1_RS13700

117. cardiolipin synthase II (iso-C16:0)
   Phosphatidylglycerol (diisohexadecanoyl, iso-C16:0) + CDP-1,2-diisohexadecanoylglycerol -> cardiolipin (isotetrahexadecanoyl, iso-C16:0) + CMP + H+  (cytoplasm)
   Genes: SAP1_RS35940

118. Phosphatidylglycerol synthase (iso-C16:0)
   Glycerol 3-phosphate + CDP-1,2-diisohexadecanoylglycerol -> H+ + CMP + Phosphatidylglycerophosphate (diisohexadecanoyl, iso-C16:0)  (cytoplasm)
   Genes: SAP1_RS13105

119. Phosphatidylinositol synthase (iso-C16:0)
   CDP-1,2-diisohexadecanoylglycerol + myo-Inositol -> H+ + CMP + phosphatidylinositol (diisohexadecanoyl, iso-C16:0)  (cytoplasm)
   Genes: SAP1_RS35175

120. Phosphatidylserine syntase (iso-C16:0)
   L-Serine + CDP-1,2-diisohexadecanoylglycerol -> phosphatidylserine (diisohexadecanoyl, iso-C16:0) + H+ + CMP  (cytoplasm)
   Genes: SAP1_RS10135

121. Phosphatidylserine decarboxylase (iso-C16:0)
   phosphatidylserine (diisohexadecanoyl, iso-C16:0) + H+ -> phosphatidylethanolamine (diisohexadecanoyl, iso-C16:0) + CO2  (cytoplasm)
   Genes: SAP1_RS10130

122. Phosphatidate phosphatase (iso-C16:0)
   H2O + 1,2-diisohexadecanoyl-sn-glycerol 3-phosphate -> Phosphate + 1,2-Diacyl-sn-glycerol (diisohexadecanoyl, iso-C16:0)  (cytoplasm)

123. Triacylglycerol synthase (iso-C16:0)
   Isopalmitoyl-ACP (iso-C16:0ACP) + 1,2-Diacyl-sn-glycerol (diisohexadecanoyl, iso-C16:0) -> Triacylglycerol (triisohexadecanoyl, iso-C16:0) + acyl carrier protein  (cytoplasm)

124. acylphosphatase (iso-C16:0)
   H2O + Isohexadecanoyl-phosphate (n-C16:0) -> 2 H+ + Isohexadecanoate (n-C16:0) + Phosphate  (cytoplasm)
   Genes: SAP1_RS13885

125. acyl-(acyl carrier protein):phosphate acyltransferase (iso-C17:0)
   H+ + Isoheptadecanoyl-ACP (iso-C17:0ACP) + Phosphate -> Isoheptadecanoyl-phosphate (iso-C17:0) + acyl carrier protein  (cytoplasm)

126. acyl-phosphate:glycerol-3-phosphate acyltransferase (iso-C17:0)
   Glycerol 3-phosphate + Isoheptadecanoyl-phosphate (iso-C17:0) -> H+ + Phosphate + 1-isoheptadecanoyl-sn-glycerol 3-phosphate  (cytoplasm)

127. 1-heptadecanoyl-sn-glycerol 3-phosphate O-acyltransferase (iso-C17:0)
   1-isoheptadecanoyl-sn-glycerol 3-phosphate + Isoheptadecanoyl-ACP (iso-C17:0ACP) -> acyl carrier protein + 1,2-diisoheptadecanoyl-sn-glycerol 3-phosphate  (cytoplasm)
   Genes: SAP1_RS37645 or SAP1_RS36620 or SAP1_RS34925 or SAP1_RS31390 or SAP1_RS33630

128. CDP-diacylglycerol synthetase (iso-C17:0)
   H+ + CTP + 1,2-diisoheptadecanoyl-sn-glycerol 3-phosphate -> Diphosphate + CDP-1,2-diisoheptadecanoylglycerol  (cytoplasm)
   Genes: SAP1_RS13700

129. cardiolipin synthase II (iso-C17:0)
   CDP-1,2-diisoheptadecanoylglycerol + Phosphatidylglycerol (diisoheptadecanoyl, iso-C17:0) -> H+ + CMP + cardiolipin (isotetraheptadecanoyl, iso-C17:0)  (cytoplasm)
   Genes: SAP1_RS35940

130. Phosphatidylglycerol synthase (iso-C17:0)
   Glycerol 3-phosphate + CDP-1,2-diisoheptadecanoylglycerol -> H+ + CMP + Phosphatidylglycerophosphate (diisoheptadecanoyl, iso-C17:0)  (cytoplasm)
   Genes: SAP1_RS13105

131. Phosphatidylinositol synthase (iso-C17:0)
   CDP-1,2-diisoheptadecanoylglycerol + myo-Inositol -> H+ + phosphatidylinositol (diisoheptadecanoyl, iso-C17:0) + CMP  (cytoplasm)
   Genes: SAP1_RS35175

132. Phosphatidylserine syntase (iso-C17:0)
   L-Serine + CDP-1,2-diisoheptadecanoylglycerol -> phosphatidylserine (diisoheptadecanoyl, iso-C17:0) + H+ + CMP  (cytoplasm)
   Genes: SAP1_RS10135

133. Phosphatidylserine decarboxylase (iso-C17:0)
   H+ + phosphatidylserine (diisoheptadecanoyl, iso-C17:0) -> CO2 + phosphatidylethanolamine (diisoheptadecanoyl, iso-C17:0)  (cytoplasm)
   Genes: SAP1_RS10130

134. Phosphatidate phosphatase (iso-C17:0)
   H2O + 1,2-diisoheptadecanoyl-sn-glycerol 3-phosphate -> 1,2-Diacyl-sn-glycerol (diisoheptadecanoyl, iso-C17:0) + Phosphate  (cytoplasm)

135. Triacylglycerol synthase (iso-C17:0)
   1,2-Diacyl-sn-glycerol (diisoheptadecanoyl, iso-C17:0) + Isoheptadecanoyl-ACP (iso-C17:0ACP) -> acyl carrier protein + Triacylglycerol (triisoheptadecanoyl, iso-C17:0)  (cytoplasm)

136. acylphosphatase (iso-C17:0)
   Isoheptadecanoyl-phosphate (iso-C17:0) + H2O -> 2 H+ + Isoheptadecanoate (iso-C17:0) + Phosphate  (cytoplasm)
   Genes: SAP1_RS13885

137. 1-tetradecanoyl-sn-glycerol 3-phosphate O-acyltransferase (n-C12:0), EC 2.3.1.51
   Dodecanoyl-ACP (n-C12:0ACP) + 1-dodecanoyl-sn-glycerol 3-phosphate -> 1,2-didodecanoyl-sn-glycerol 3-phosphate + acyl carrier protein  (cytoplasm)
   Genes: SAP1_RS37645 or SAP1_RS36620 or SAP1_RS34925 or SAP1_RS31390 or SAP1_RS33630

138. CDP-diacylglycerol synthetase (n-C12:0), EC 2.7.7.41
   H+ + 1,2-didodecanoyl-sn-glycerol 3-phosphate + CTP -> CDP-1,2-didodecanoylglycerol + Diphosphate  (cytoplasm)
   Genes: SAP1_RS13700

139. cardiolipin synthase II (n-C12:0)
   Phosphatidylglycerol (didodecanoyl, n-C12:0) + CDP-1,2-didodecanoylglycerol -> H+ + cardiolipin (tetradodecanoyl, n-C12:0) + CMP  (cytoplasm)
   Genes: SAP1_RS35940

140. Phosphatidylglycerol synthase (n-C12:0), EC 2.7.8.5
   CDP-1,2-didodecanoylglycerol + Glycerol 3-phosphate -> H+ + CMP + Phosphatidylglycerophosphate (didodecanoyl, n-C12:0)  (cytoplasm)
   Genes: SAP1_RS13105

141. Phosphatidylinositol synthase (n-C12:0)
   CDP-1,2-didodecanoylglycerol + myo-Inositol -> CMP + phosphatidylinositol (didodecanoyl, n-C12:0) + H+  (cytoplasm)
   Genes: SAP1_RS35175

142. Phosphatidylserine syntase (n-C12:0), EC 2.7.8.8
   CDP-1,2-didodecanoylglycerol + L-Serine -> H+ + phosphatidylserine (didodecanoyl, n-C12:0) + CMP  (cytoplasm)
   Genes: SAP1_RS10135

143. Phosphatidylserine decarboxylase (n-C12:0), EC 4.1.1.65
   H+ + phosphatidylserine (didodecanoyl, n-C12:0) -> CO2 + phosphatidylethanolamine (didodecanoyl, n-C12:0)  (cytoplasm)
   Genes: SAP1_RS10130

144. 1-tetradec-7-enoyl-sn-glycerol 3-phosphate O-acyltransferase (n-C14:1), EC 2.3.1.51
   1-tetradec-7-enoyl-sn-glycerol 3-phosphate + cis-tetradec-7-enoyl-[acyl-carrier protein] (n-C14:1) -> acyl carrier protein + 1,2-ditetradec-7-enoyl-sn-glycerol 3-phosphate  (cytoplasm)
   Genes: SAP1_RS37645 or SAP1_RS36620 or SAP1_RS34925 or SAP1_RS31390 or SAP1_RS33630

145. CDP-diacylglycerol synthetase (n-C14:1), EC 2.7.7.41
   1,2-ditetradec-7-enoyl-sn-glycerol 3-phosphate + H+ + CTP -> Diphosphate + CDP-1,2-ditetradec-7-enoylglycerol  (cytoplasm)
   Genes: SAP1_RS13700

146. cardiolipin synthase II (n-C14:1)
   Phosphatidylglycerol (ditetradec-7-enoyl, n-C14:1) + CDP-1,2-ditetradec-7-enoylglycerol -> CMP + cardiolipin (tetratetradec-7-enoyl, n-C14:1) + H+  (cytoplasm)
   Genes: SAP1_RS35940

147. Phosphatidylglycerol synthase (n-C14:1)
   CDP-1,2-ditetradec-7-enoylglycerol + Glycerol 3-phosphate -> Phosphatidylglycerophosphate (ditetradec-7-enoyl, n-C14:1) + CMP + H+  (cytoplasm)
   Genes: SAP1_RS13105

148. Phosphatidylinositol synthase (n-C14:1)
   CDP-1,2-ditetradec-7-enoylglycerol + myo-Inositol -> H+ + phosphatidylinositol (ditetradec-7-enoyl, n-C14:1) + CMP  (cytoplasm)
   Genes: SAP1_RS35175

149. Phosphatidylserine syntase (n-C14:1)
   CDP-1,2-ditetradec-7-enoylglycerol + L-Serine -> H+ + phosphatidylserine (ditetradec-7-enoyl, n-C14:1) + CMP  (cytoplasm)
   Genes: SAP1_RS10135

150. Phosphatidylserine decarboxylase (n-C14:1)
   H+ + phosphatidylserine (ditetradec-7-enoyl, n-C14:1) -> CO2 + phosphatidylethanolamine (ditetradec-7-enoyl, n-C14:1)  (cytoplasm)
   Genes: SAP1_RS10130

151. 1-heptadecanoyl-sn-glycerol 3-phosphate O-acyltransferase (n-C17:0)
   Heptadecanoyl-ACP (n-C17:0ACP) + 1-heptadecanoyl-sn-glycerol 3-phosphate -> 1,2-diheptadecanoyl-sn-glycerol 3-phosphate + acyl carrier protein  (cytoplasm)
   Genes: SAP1_RS37645 or SAP1_RS36620 or SAP1_RS34925 or SAP1_RS31390 or SAP1_RS33630

152. CDP-diacylglycerol synthetase (n-C17:0)
   1,2-diheptadecanoyl-sn-glycerol 3-phosphate + CTP + H+ -> CDP-1,2-diheptadecanoylglycerol + Diphosphate  (cytoplasm)
   Genes: SAP1_RS13700

153. cardiolipin synthase II (n-C17:0)
   CDP-1,2-diheptadecanoylglycerol + Phosphatidylglycerol (diheptadecanoyl, n-C17:0) -> H+ + cardiolipin (tetraheptadecanoyl, n-C17:0) + CMP  (cytoplasm)
   Genes: SAP1_RS35940

154. Phosphatidylglycerol synthase (n-C17:0)
   CDP-1,2-diheptadecanoylglycerol + Glycerol 3-phosphate -> Phosphatidylglycerophosphate (diheptadecanoyl, n-C17:0) + H+ + CMP  (cytoplasm)
   Genes: SAP1_RS13105

155. Phosphatidylinositol synthase (n-C17:0)
   myo-Inositol + CDP-1,2-diheptadecanoylglycerol -> CMP + phosphatidylinositol (diheptadecanoyl, n-C17:0) + H+  (cytoplasm)
   Genes: SAP1_RS35175

156. Phosphatidylserine syntase (n-C17:0)
   L-Serine + CDP-1,2-diheptadecanoylglycerol -> H+ + CMP + phosphatidylserine (diheptadecanoyl, n-C17:0)  (cytoplasm)
   Genes: SAP1_RS10135

157. Phosphatidylserine decarboxylase (n-C17:0)
   H+ + phosphatidylserine (diheptadecanoyl, n-C17:0) -> phosphatidylethanolamine (diheptadecanoyl, n-C17:0) + CO2  (cytoplasm)
   Genes: SAP1_RS10130

158. 1-octadecanoyl-sn-glycerol 3-phosphate O-acyltransferase (n-C18:0), EC 2.3.1.51
   1-octadecanoyl-sn-glycerol 3-phosphate + Octadecanoyl-ACP (n-C18:0ACP) -> acyl carrier protein + 1,2-dioctadecanoyl-sn-glycerol 3-phosphate  (cytoplasm)
   Genes: SAP1_RS37645 or SAP1_RS36620 or SAP1_RS34925 or SAP1_RS31390 or SAP1_RS33630

159. CDP-diacylglycerol synthetase (n-C18:0), EC 2.7.7.41
   CTP + H+ + 1,2-dioctadecanoyl-sn-glycerol 3-phosphate -> Diphosphate + CDP-1,2-dioctadecanoylglycerol  (cytoplasm)
   Genes: SAP1_RS13700

160. cardiolipin synthase II (n-C18:0)
   Phosphatidylglycerol (dioctadecanoyl, n-C18:0) + CDP-1,2-dioctadecanoylglycerol -> CMP + cardiolipin (tetraoctadecanoyl, n-C18:0) + H+  (cytoplasm)
   Genes: SAP1_RS35940

161. Phosphatidylglycerol synthase (n-C18:0), EC 2.7.8.5
   Glycerol 3-phosphate + CDP-1,2-dioctadecanoylglycerol -> Phosphatidylglycerophosphate (dioctadecanoyl, n-C18:0) + H+ + CMP  (cytoplasm)
   Genes: SAP1_RS13105

162. Phosphatidylinositol synthase (n-C18:0)
   myo-Inositol + CDP-1,2-dioctadecanoylglycerol -> H+ + CMP + phosphatidylinositol (dioctadecanoyl, n-C18:0)  (cytoplasm)
   Genes: SAP1_RS35175

163. Phosphatidylserine syntase (n-C18:0), EC 2.7.8.8
   L-Serine + CDP-1,2-dioctadecanoylglycerol -> H+ + CMP + phosphatidylserine (dioctadecanoyl, n-C18:0)  (cytoplasm)
   Genes: SAP1_RS10135

164. Phosphatidylserine decarboxylase (n-C18:0), EC 4.1.1.65
   H+ + phosphatidylserine (dioctadecanoyl, n-C18:0) -> phosphatidylethanolamine (dioctadecanoyl, n-C18:0) + CO2  (cytoplasm)
   Genes: SAP1_RS10130

165. 1-octadec-7-enoyl-sn-glycerol 3-phosphate O-acyltransferase (n-C18:1), EC 2.3.1.51
   cis-octadec-11-enoyl-[acyl-carrier protein] (n-C18:1) + 1-octadec-11-enoyl-sn-glycerol 3-phosphate -> 1,2-dioctadec-11-enoyl-sn-glycerol 3-phosphate + acyl carrier protein  (cytoplasm)
   Genes: SAP1_RS37645 or SAP1_RS36620 or SAP1_RS34925 or SAP1_RS31390 or SAP1_RS33630

166. CDP-diacylglycerol synthetase (n-C18:1), EC 2.7.7.41
   1,2-dioctadec-11-enoyl-sn-glycerol 3-phosphate + CTP + H+ -> CDP-1,2-dioctadec-11-enoylglycerol + Diphosphate  (cytoplasm)
   Genes: SAP1_RS13700

167. cardiolipin synthase II (n-C18:1)
   Phosphatidylglycerol (dioctadec-11-enoyl, n-C18:1) + CDP-1,2-dioctadec-11-enoylglycerol -> H+ + CMP + cardiolipin (tetraoctadec-11-enoyl, n-C18:1)  (cytoplasm)
   Genes: SAP1_RS35940

168. Phosphatidylglycerol synthase (n-C18:1), EC 2.7.8.5
   CDP-1,2-dioctadec-11-enoylglycerol + Glycerol 3-phosphate -> H+ + CMP + Phosphatidylglycerophosphate (dioctadec-11-enoyl, n-C18:1)  (cytoplasm)
   Genes: SAP1_RS13105

169. Phosphatidylinositol synthase (n-C18:1)
   CDP-1,2-dioctadec-11-enoylglycerol + myo-Inositol -> phosphatidylinositol (dioctadec-11-enoyl, n-C18:1) + CMP + H+  (cytoplasm)
   Genes: SAP1_RS35175

170. Phosphatidylserine syntase (n-C18:1), EC 2.7.8.8
   CDP-1,2-dioctadec-11-enoylglycerol + L-Serine -> H+ + phosphatidylserine (dioctadec-11-enoyl, n-C18:1) + CMP  (cytoplasm)
   Genes: SAP1_RS10135

171. Phosphatidylserine decarboxylase (n-C18:1), EC 4.1.1.65
   H+ + phosphatidylserine (dioctadec-11-enoyl, n-C18:1) -> phosphatidylethanolamine (dioctadec-11-enoyl, n-C18:1) + CO2  (cytoplasm)
   Genes: SAP1_RS10130

172. 1-octadecanoyl-sn-glycerol 3-phosphate O-acyltransferase (iso-C18:0)
   1-isooctadecanoyl-sn-glycerol 3-phosphate + Isooctadecanoyl-ACP (iso-C18:0ACP) -> 1,2-diisooctadecanoyl-sn-glycerol 3-phosphate + acyl carrier protein  (cytoplasm)
   Genes: SAP1_RS37645 or SAP1_RS36620 or SAP1_RS34925 or SAP1_RS31390 or SAP1_RS33630

173. CDP-diacylglycerol synthetase (iso-C18:0)
   CTP + H+ + 1,2-diisooctadecanoyl-sn-glycerol 3-phosphate -> Diphosphate + CDP-1,2-diisooctadecanoylglycerol  (cytoplasm)
   Genes: SAP1_RS13700

174. cardiolipin synthase II (iso-C18:0)
   Phosphatidylglycerol (diisooctadecanoyl, iso-C18:0) + CDP-1,2-diisooctadecanoylglycerol -> H+ + CMP + cardiolipin (isotetraoctadecanoyl, iso-C18:0)  (cytoplasm)
   Genes: SAP1_RS35940

175. Phosphatidylglycerol synthase (iso-C18:0)
   Glycerol 3-phosphate + CDP-1,2-diisooctadecanoylglycerol -> H+ + CMP + Phosphatidylglycerophosphate (diisooctadecanoyl, iso-C18:0)  (cytoplasm)
   Genes: SAP1_RS13105

176. Phosphatidylinositol synthase (iso-C18:0)
   CDP-1,2-diisooctadecanoylglycerol + myo-Inositol -> H+ + phosphatidylinositol (diisooctadecanoyl, iso-C18:0) + CMP  (cytoplasm)
   Genes: SAP1_RS35175

177. Phosphatidylserine syntase (iso-C18:0)
   L-Serine + CDP-1,2-diisooctadecanoylglycerol -> H+ + CMP + phosphatidylserine (diisooctadecanoyl, iso-C18:0)  (cytoplasm)
   Genes: SAP1_RS10135

178. Phosphatidylserine decarboxylase (iso-C18:0)
   H+ + phosphatidylserine (diisooctadecanoyl, iso-C18:0) -> phosphatidylethanolamine (diisooctadecanoyl, iso-C18:0) + CO2  (cytoplasm)
   Genes: SAP1_RS10130

179. acylphosphatase (C12:0)
   H2O + Dodecanoly-phosphate (n-C12:0) -> 2 H+ + Phosphate + Dodecanoate (n-C12:0)  (cytoplasm)
   Genes: SAP1_RS13885

180. acylphosphatase (C14:1)
   H2O + Tetradecanoyl-phosphate (n-C14:1) -> 2 H+ + tetradecenoate (n-C14:1) + Phosphate  (cytoplasm)
   Genes: SAP1_RS13885

181. acylphosphatase (C17:0)
   heptadecanoyl-phosphate (n-C17:0) + H2O -> 2 H+ + heptadecanoate (n-C17:0) + Phosphate  (cytoplasm)
   Genes: SAP1_RS13885

182. acylphosphatase (C18:0)
   Octadecanoyl-phosphate (n-C18:0) + H2O -> octadecanoate (n-C18:0) + Phosphate + 2 H+  (cytoplasm)
   Genes: SAP1_RS13885

183. acylphosphatase (C18:1)
   Octadecanoyl-phosphate (n-C18:1) + H2O -> 2 H+ + octadecenoate (n-C18:1) + Phosphate  (cytoplasm)
   Genes: SAP1_RS13885

184. acylphosphatase (iso-C18:0)
   H2O + Isooctadecanoyl-phosphate (n-C18:0) -> Isooctadecanoate (n-C18:0) + Phosphate + 2 H+  (cytoplasm)
   Genes: SAP1_RS13885

185. Glycerophosphodiester phosphodiesterase (Glycerophosphocholine), EC 3.1.4.2, 3.1.4.46
   sn-Glycero-3-phosphocholine + H2O -> Glycerol 3-phosphate + Choline + H+  (cytoplasm)
   Genes: SAP1_RS07955 or SAP1_RS21920

186. Glycerophosphodiester phosphodiesterase (Glycerophosphocholine)
   sn-Glycero-3-phosphocholine + H2O -> H+ + Glycerol 3-phosphate + Choline  (extracellular)
   Genes: SAP1_RS34930 or SAP1_RS32355

187. Glycerophosphodiester phosphodiesterase (Glycerophosphoethanolamine), EC 3.1.4.2, 3.1.4.46
   sn-Glycero-3-phosphoethanolamine + H2O -> Glycerol 3-phosphate + Ethanolamine + H+  (cytoplasm)
   Genes: SAP1_RS07955 or SAP1_RS21920

188. Glycerophosphodiester phosphodiesterase (Glycerophosphoethanolamine)
   sn-Glycero-3-phosphoethanolamine + H2O -> Ethanolamine + H+ + Glycerol 3-phosphate  (extracellular)
   Genes: SAP1_RS34930 or SAP1_RS32355

189. Glycerophosphodiester phosphodiesterase (Glycerophosphoserine), EC 3.1.4.46
   H2O + Glycerophosphoserine -> H+ + L-Serine + Glycerol 3-phosphate  (cytoplasm)
   Genes: SAP1_RS07955 or SAP1_RS21920

190. Glycerophosphodiester phosphodiesterase (Glycerophosphoserine)
   H2O + Glycerophosphoserine -> L-Serine + Glycerol 3-phosphate + H+  (extracellular)
   Genes: SAP1_RS34930 or SAP1_RS32355

191. Glycerophosphodiester phosphodiesterase (Glycerophosphoglycerol), EC 3.1.4.46
   H2O + Glycerophosphoglycerol -> H+ + Glycerol + Glycerol 3-phosphate  (cytoplasm)
   Genes: SAP1_RS07955 or SAP1_RS21920

192. Glycerophosphodiester phosphodiesterase (Glycerophosphoglycerol)
   Glycerophosphoglycerol + H2O -> Glycerol + H+ + Glycerol 3-phosphate  (extracellular)
   Genes: SAP1_RS34930 or SAP1_RS32355

193. Glycerophosphodiester phosphodiesterase (Glycerophosphoinositol), EC 3.1.4.44
   sn-Glycero-3-phospho-1-inositol + H2O -> H+ + Glycerol 3-phosphate + myo-Inositol  (cytoplasm)
   Genes: SAP1_RS07955 or SAP1_RS21920

194. Glycerophosphodiester phosphodiesterase (Glycerophosphoinositol)
   sn-Glycero-3-phospho-1-inositol + H2O -> myo-Inositol + H+ + Glycerol 3-phosphate  (extracellular)
   Genes: SAP1_RS34930 or SAP1_RS32355